Biosynthesis of ansamycins in Leuconostoc mesenteroides subsp. mesenteroides (strain ATCC 8293 / NCDO 523)
Subsystem of Path2Models BMID000000141913, a genome-scale metabolic model of Leuconostoc mesenteroides subsp. mesenteroides (strain ATCC 8293 / NCDO 523). It holds 1 reaction and 1 gene.
The model assigns no subsystems; reactions are grouped by the KEGG pathway of their KEGG reaction, so a group may be only a fragment of its pathway. Arrows are two-way because the pipeline did not curate directions.

1. sedoheptulose-7-phosphate:D-glyceraldehyde-3-phosphate glycolaldehydetransferase, EC 2.2.1.-, 2.2.1.1
   sedoheptulose 7-phosphate(2-) + 1-deoxy-1-imino-D-erythrose 4-phosphate <-> 3-amino-3-deoxy-D-fructose 6-phosphate + D-ribose 5-phosphate  (intracellular)
   Genes: LEUM_RS05705